Path2Models BMID000000140953: Thiamine metabolism
Organism: Ralstonia solanacearum CFBP2957
9 reactions and 7 genes.
The model assigns no subsystems; reactions are grouped by the KEGG pathway of their KEGG reaction, so a group may be only a fragment of its pathway. Arrows are two-way because the pipeline did not curate directions.

1. glycine oxidase (MNXR17317_i), EC 1.4.3.19
   2-iminoacetate <=> glycine  (intracellular)
   Genes: RCFBP_21340

2. L-cysteine:[ThiI] sulfurtransferase (MNXR48815_i), EC 2.8.1.7
   L-cysteine zwitterion + [Enzyme]-cysteine <=> L-alanine zwitterion + [Enzyme]-S-sulfanylcysteine  (intracellular)
   Genes: RCFBP_20461

3. ATP:4-amino-2-methyl-5-phosphomethylpyrimidine phosphotransferase (MNXR55840_i), EC 2.7.4.7
   2-Methyl-4-amino-5-hydroxymethylpyrimidine diphosphate + ADP <=> ATP + 4-amino-2-methyl-5-phosphonatomethylpyrimidine(2-)  (intracellular)
   Genes: RCFBP_21346

4. ATP:4-amino-5-hydroxymethyl-2-methylpyrimidine 5-phosphotransferase (MNXR2985_i), EC 2.7.1.49
   H(+) + ADP + 4-amino-2-methyl-5-phosphonatomethylpyrimidine(2-) <=> ATP + 4-amino-5-hydroxymethyl-2-methylpyrimidine  (intracellular)
   Genes: RCFBP_21346

5. R03472 (MNXR15334_i)
   4-amino-5-hydroxymethyl-2-methylpyrimidine <=> 5-amino-1-(5-phosphonato-D-ribosyl)imidazol-3-ium  (intracellular)
   Genes: RCFBP_21339

6. 2-methyl-4-amino-5-hydroxymethylpyrimidine-diphosphate:4-methyl-5-(2-phosphoethyl)-thiazole 2-methyl-4-aminopyridine-5-methenyltransferase (MNXR55960_i), EC 2.5.1.3
   H(+) + 2-Methyl-4-amino-5-hydroxymethylpyrimidine diphosphate + 4-methyl-5-(2-phosphonatooxyethyl)thiazole(2-) <=> diphosphate(3-) + thiamine(1+) monophosphate(2-)  (intracellular)
   Genes: RCFBP_21343

7. ATP:thiamin-phosphate phosphotransferase (MNXR55959_i), EC 2.7.4.16
   ATP + thiamine(1+) monophosphate(2-) <=> ADP + Thiamine diphosphate  (intracellular)
   Genes: RCFBP_10692

8. Thiamin diphosphate phosphohydrolase (MNXR55934_i), EC 3.6.1.15
   H2O + Thiamine diphosphate <=> H(+) + thiamine(1+) monophosphate(2-) + phosphate  (intracellular)
   Genes: RCFBP_10692

9. 1-Deoxy-D-xylulose-5-phosphate pyruvate-lyase (carboxylating) (MNXR1819_i), EC 2.2.1.7
   H(+) + pyruvate + D-glyceraldehyde 3-phosphate <=> CO(2) + 1-deoxy-D-xylulose 5-phosphate(2-)  (intracellular)
   Genes: RCFBP_11173